Pyrimidine synthesis in Staphylococcus aureus M0871
Subsystem of AGORA2 Staphylococcus aureus M0871, a genome-scale metabolic model of Staphylococcus aureus M0871, version 2.01. It holds 23 reactions and 14 genes.

- 2 ATP + L-glutamine + H2O + Bicarbonate → 2 ADP + Carbamoyl phosphate + L-glutamate + 2 H+ + phosphate in the cytosol. Carbamoyl-Phosphate Synthase (Glutamine-Hydrolysing) (EC 6.3.5.5), encoded by 1213729.3.1063_4.peg or 1213729.3.1064_1.peg.
- L-aspartate + Carbamoyl phosphate → N-Carbamoyl-L-aspartate + H+ + phosphate in the cytosol. aspartate carbamoyltransferase (EC 2.1.3.2), encoded by 1213729.3.1061_5.peg.
- (S)-dihydroorotate + H2O ⇌ N-Carbamoyl-L-aspartate + H+ in the cytosol. Dihydroorotase (EC 3.5.2.3), encoded by 1213729.3.1062_6.peg.
- ATP + L-glutamine + H2O + UTP → ADP + CTP + L-glutamate + 2 H+ + phosphate in the cytosol. CTP Synthase (Glutamine) (EC 6.3.4.2), encoded by 1213729.3.2012_19.peg.
- (S)-dihydroorotate + Ubiquinone-8 → Orotate + Ubiquinol-8 in the cytosol. dihydoorotic acid dehydrogenase (quinone8) (EC 1.3.5.2), encoded by 1213729.3.2467_12.peg.
- Orotate + 5-Phospho-alpha-D-ribose 1-diphosphate → Orotidine 5-phosphate + Diphosphate in the cytosol. Orotidine-5-phosphate pyrophosphate phosphoribosyltransferase (EC 2.4.2.10), encoded by 1213729.3.1066_13.peg.
- H+ + Orotidine 5-phosphate → CO2 + UMP in the cytosol. Orotidine-5-Phosphate Decarboxylase (EC 4.1.1.23), encoded by 1213729.3.1065_14.peg.
- (S)-dihydroorotate + Menaquinone 8 → Menaquinol 8 + Orotate in the cytosol. dihydroorotic acid (menaquinone-8) (EC 1.3.5.2), encoded by 1213729.3.2467_12.peg.
- ATP + Uridine → ADP + H+ + UMP in the cytosol. Uridine Kinase (ATP:Uridine) (EC 2.7.1.213, 2.7.1.48), encoded by B465_RS11395.
- Cytidine + dCTP → CMP + dCDP + H+ in the cytosol. cytidine kinase (dCTP:Cytidine) (EC 2.7.1.48), encoded by B465_RS11395.
- Cytidine + dUTP → CMP + dUDP + H+ in the cytosol. cytidine kinase (dUTP:Cytidine) (EC 2.7.1.48), encoded by B465_RS11395.
- Cytidine + dATP → CMP + dADP + H+ in the cytosol. cytidine kinase (dATP:Cytidine) (EC 2.7.1.48), encoded by B465_RS11395.
- Cytidine + dGTP → CMP + dGDP + H+ in the cytosol. cytidine kinase (dGTP:Cytidine) (EC 2.7.1.48), encoded by B465_RS11395.
- Cytidine + dTTP → CMP + dTDP + H+ in the cytosol. cytidine kinase (dTTP:Cytidine) (EC 2.7.1.48), encoded by B465_RS11395.
- GTP + Uridine → GDP + H+ + UMP in the cytosol. uridine kinase (GTP:Uridine) (EC 2.7.1.48), encoded by B465_RS11395.
- ITP(3-) + Uridine → H+ + IDP(3-) + UMP in the cytosol. uridine kinase (ITP:Uridine) (EC 2.7.1.48), encoded by B465_RS11395.
- Uridine + UTP → H+ + UDP + UMP in the cytosol. uridine kinase (UTP:Uridine) (EC 2.7.1.48), encoded by B465_RS11395.
- dCTP + Uridine → dCDP + H+ + UMP in the cytosol. uridine kinase (dCTP:Uridine) (EC 2.7.1.48), encoded by B465_RS11395.
- dUTP + Uridine → dUDP + H+ + UMP in the cytosol. uridine kinase (dUTP:Uridine) (EC 2.7.1.48), encoded by B465_RS11395.
- dATP + Uridine → dADP + H+ + UMP in the cytosol. uridine kinase (dATP:Uridine) (EC 2.7.1.48), encoded by B465_RS11395.
- dGTP + Uridine → dGDP + H+ + UMP in the cytosol. uridine kinase (dGTP:Uridine) (EC 2.7.1.48), encoded by B465_RS11395.
- dTTP + Uridine → dTDP + H+ + UMP in the cytosol. uridine kinase (dTTP:Uridine) (EC 2.7.1.48), encoded by B465_RS11395.
- alpha-D-Ribose 5-phosphate + uracil ⇌ H2O + Pseudouridine 5-phosphate in the cytosol. yUMP synthetase (EC 4.2.1.70), encoded by (B465_RS09745 and B465_RS14660) or (unknown gene and B465_RS12085 and unknown gene and B465_RS10820 and B465_RS09375 and unknown gene).